One subsystem of Bacteroides fragilis YCH46 SEED model (ModelSEED/ProjectNotebooks), a genome-scale metabolic model of Bacteroides fragilis YCH46: 26 reactions and 20 genes.

- H2O + dGMP → Phosphate + H+ + Deoxyguanosine in the cytosol. 2'-Deoxyguanosine 5'-monophosphate phosphohydrolase (EC 3.1.3.5), encoded by (peg.2491) or (peg.2687) or (peg.578 and peg.579).
- H2O + dGTP ⇌ H+ + Deoxyguanosine + Triphosphate in the cytosol. dGTP triphosphohydrolase (EC 3.1.5.1), encoded by (peg.186) or (peg.812).
- ATP + dAMP ⇌ ADP + dADP in the cytosol. ATP:AMP phosphotransferase (EC 2.7.4.3), encoded by peg.843.
- H2O + dAMP → Phosphate + H+ + Deoxyadenosine in the cytosol. 2'-Deoxyadenosine 5'-monophosphate phosphohydrolase (EC 3.1.3.5), encoded by (peg.2491) or (peg.2687) or (peg.578 and peg.579).
- H2O + H+ + Deoxyadenosine → NH3 + Deoxyinosine in the cytosol. Deoxyadenosine aminohydrolase (EC 3.5.4.4), encoded by peg.3892.
- Phosphate + H+ + Deoxyinosine ⇌ HYXN + deoxyribose-1-phosphate in the cytosol. Deoxyinosine:orthophosphate ribosyltransferase (EC 2.4.2.1), encoded by (peg.1265) or (peg.2449).
- Phosphate + H+ + Inosine ⇌ HYXN + Ribose 1-phosphate in the cytosol. inosine:orthophosphate ribosyltransferase (EC 2.4.2.1), encoded by (peg.1265) or (peg.2449).
- PRPP + HYXN → PPi + IMP in the cytosol. IMP:pyrophosphate phosphoribosyltransferase (EC 2.4.2.8), encoded by peg.842.
- GTP + L-Aspartate + IMP → Phosphate + GDP + 2 H+ + Adenylosuccinate in the cytosol. IMP:L-aspartate ligase (GDP-forming) (EC 6.3.4.4), encoded by peg.2314.
- Adenylosuccinate ⇌ AMP + Fumarate in the cytosol. N6-(1,2-Dicarboxyethyl)AMP AMP-lyase (EC 4.3.2.2), encoded by peg.4241.
- H2O + NAD + IMP ⇌ NADH + H+ + XMP in the cytosol. IMP:NAD+ oxidoreductase (EC 1.1.1.205), encoded by (peg.2540) or (peg.4105).
- H2O + ATP + L-Glutamine + XMP → PPi + AMP + L-Glutamate + H+ + GMP in the cytosol. Xanthosine-5'-phosphate:L-glutamine amido-ligase (AMP-forming) (EC 6.3.5.2), encoded by peg.1021.
- H2O + GMP → Phosphate + H+ + Guanosine in the cytosol. Guanosine 5'-monophosphate phosphohydrolase (EC 3.1.3.5), encoded by (peg.2491) or (peg.2687) or (peg.578 and peg.579).
- Phosphate + H+ + Guanosine ⇌ Guanine + Ribose 1-phosphate in the cytosol. guanosine:orthophosphate ribosyltransferase (EC 2.4.2.1), encoded by (peg.1265) or (peg.2449).
- PRPP + Guanine → PPi + GMP in the cytosol. GMP:pyrophosphate phosphoribosyltransferase (EC 2.4.2.7), encoded by peg.842.
- Phosphate + H+ + Adenosine ⇌ Adenine + Ribose 1-phosphate in the cytosol. Adenosine:orthophosphate ribosyltransferase (EC 2.4.2.1), encoded by (peg.1265) or (peg.2449).
- H2O + AMP ⇌ ribose-5-phosphate + Adenine in the cytosol. AMP phosphoribohydrolase (EC 3.2.2.4), encoded by peg.2239.
- PRPP + Adenine → PPi + AMP in the cytosol. AMP:pyrophosphate phosphoribosyltransferase (EC 2.4.2.7), encoded by peg.890.
- Phosphate + H+ + Xanthosine ⇌ XAN + Ribose 1-phosphate in the cytosol. Xanthosine:orthophosphate ribosyltransferase (EC 2.4.2.1), encoded by (peg.1265) or (peg.2449).
- PRPP + XAN → PPi + XMP in the cytosol. XMP:pyrophosphate phosphoribosyltransferase (EC 2.4.2.8), encoded by (peg.2029) or (peg.842).
- H2O + XMP → Phosphate + H+ + Xanthosine in the cytosol. Xanthosine 5'-phosphate phosphohydrolase (EC 3.1.3.5), encoded by (peg.2491) or (peg.2687) or (peg.578 and peg.579).
- H2O + IMP → Phosphate + H+ + Inosine in the cytosol. Inosine 5'-monophosphate phosphohydrolase (EC 3.1.3.5), encoded by (peg.2491) or (peg.2687) or (peg.578 and peg.579).
- H2O + AMP → Phosphate + H+ + Adenosine in the cytosol. Adenosine 5'-monophosphate phosphohydrolase (EC 3.1.3.5), encoded by (peg.2491) or (peg.2687) or (peg.578 and peg.579).
- H2O + H+ + Adenosine → NH3 + Inosine in the cytosol. Adenosine aminohydrolase (EC 3.5.4.4), encoded by peg.3892.
- ATP + AMP ⇌ 2 ADP in the cytosol. ATP:AMP phosphotransferase (EC 2.7.4.3), encoded by peg.843.
- ATP + GDP ⇌ ADP + GTP in the cytosol. ATP:nucleoside-diphosphate phosphatransferase (EC 2.7.4.6), encoded by peg.4013.

Genes: peg.2314, peg.1265, peg.2449, peg.1021, peg.2491, peg.2687, peg.578, peg.579, peg.4241, peg.186, peg.812, peg.843, peg.3892, peg.2540, peg.4105, peg.2239, peg.842, peg.2029, peg.4013, peg.890

Subsystem: Purine conversions